One subsystem of Shewanella_sp_NWS_MAG_00001_testmultiplegenomes (TheMEMOLab/SalmonMicrobialGenomeAtlas_SMGA), a genome-scale metabolic model of an organism or community that the file does not name: 9 reactions and 8 genes.
The model file names no subsystems; reactions are grouped by the subsystem or pathway that their identifiers have in BiGG, VMH, KEGG or MetaCyc, so a group may be only a fragment of its pathway.

1. 5 6 7 8 tetrahydrofolate NADP plus oxidoreductase, EC 1.5.1.3
   NADP+ + 5,6,7,8-Tetrahydrofolate <=> H+ + NADPH + 7,8-Dihydrofolate  (cytosol)
   Genes: Shewanella_sp._NWS_MAG_00001__testmultiplegenomes.RAST.CDS.1613

2. dihydrofolate NADP plus oxidoreductase, EC 1.5.1.3
   NADP+ + 7,8-Dihydrofolate <=> H+ + NADPH + Folate  (cytosol)
   Genes: Shewanella_sp._NWS_MAG_00001__testmultiplegenomes.RAST.CDS.1613

3. Formate tetrahydrofolate ligase ADP forming, EC 6.3.4.3
   ATP + Formate + 5,6,7,8-Tetrahydrofolate => ADP + Phosphate + 10-Formyltetrahydrofolate  (cytosol)
   Genes: Shewanella_sp._NWS_MAG_00001__testmultiplegenomes.RAST.CDS.2964

4. 5 10 Methenyltetrahydrofolate 5 hydrolase decyclizing, EC 3.5.4.9
   H2O + 5,10-Methenyltetrahydrofolate <=> H+ + 10-Formyltetrahydrofolate  (cytosol)
   Genes: Shewanella_sp._NWS_MAG_00001__testmultiplegenomes.RAST.CDS.2855

5. 5 methyltetrahydrofolate NADP plus oxidoreductase, EC 1.5.1.20
   NADP+ + 5-Methyltetrahydrofolate <=> H+ + NADPH + 5,10-Methylenetetrahydrofolate  (cytosol)
   Genes: Shewanella_sp._NWS_MAG_00001__testmultiplegenomes.RAST.CDS.288

6. 5 10 methylenetetrahydrofolate NADP plus oxidoreductase, EC 1.5.1.5
   NADP+ + 5,10-Methylenetetrahydrofolate <=> NADPH + 5,10-Methenyltetrahydrofolate  (cytosol)
   Genes: Shewanella_sp._NWS_MAG_00001__testmultiplegenomes.RAST.CDS.2855

7. S Aminomethyldihydrolipoylprotein 6S tetrahydrofolate aminomethyltransferase ammonia forming, EC 2.1.2.10
   H2O + 5,10-Methenyltetrahydrofolate <=> H+ + 5-Formyltetrahydrofolate  (cytosol)
   Genes: Shewanella_sp._NWS_MAG_00001__testmultiplegenomes.RAST.CDS.3263

8. 5 Formyltetrahydrofolate cyclo ligase ADP forming, EC 6.3.3.2
   ATP + 5-Formyltetrahydrofolate => ADP + Phosphate + 5,10-Methenyltetrahydrofolate  (cytosol)
   Genes: Shewanella_sp._NWS_MAG_00001__testmultiplegenomes.RAST.CDS.2145 or Shewanella_sp._NWS_MAG_00001__testmultiplegenomes.RAST.CDS.2666

9. R04326, EC 2.1.2.2
   2 H+ + 5,6,7,8-Tetrahydrofolate + N2-Formyl-N1-(5-phospho-D-ribosyl)glycinamide <=> H2O + 5,10-Methenyltetrahydrofolate + N1-(5-Phospho-D-ribosyl)glycinamide  (cytosol)
   Genes: Shewanella_sp._NWS_MAG_00001__testmultiplegenomes.RAST.CDS.2268

Genes: Shewanella_sp._NWS_MAG_00001__testmultiplegenomes.RAST.CDS.1613, Shewanella_sp._NWS_MAG_00001__testmultiplegenomes.RAST.CDS.2964, Shewanella_sp._NWS_MAG_00001__testmultiplegenomes.RAST.CDS.2855, Shewanella_sp._NWS_MAG_00001__testmultiplegenomes.RAST.CDS.288, Shewanella_sp._NWS_MAG_00001__testmultiplegenomes.RAST.CDS.3263, Shewanella_sp._NWS_MAG_00001__testmultiplegenomes.RAST.CDS.2145, Shewanella_sp._NWS_MAG_00001__testmultiplegenomes.RAST.CDS.2666, Shewanella_sp._NWS_MAG_00001__testmultiplegenomes.RAST.CDS.2268

Subsystem: One carbon pool by folate